A KEGG organism pathway
Organism: Mycobacterium tuberculosis CCDC5079 (Prokaryotes > Bacteria > Actinomycetota > Mycobacterium)
Projected from a reference pathway through KEGG orthologs, so not all of it need apply to this organism.

Reaction sequence 1 (genes listed for only part of it):
1) L-Aspartate => 4-Phospho-L-aspartate. ATP + L-Aspartate <=> ADP + 4-Phospho-L-aspartate (R00480, EC 2.7.2.4). Catalysed by aspartate kinase: CCDC5079_3441.
2) 4-Phospho-L-aspartate => L-Aspartate 4-semialdehyde. L-Aspartate 4-semialdehyde + Orthophosphate + NADP+ <=> 4-Phospho-L-aspartate + NADPH + H+ (R02291, EC 1.2.1.11). Catalysed by aspartate-semialdehyde dehydrogenase: CCDC5079_3440.
3) L-Aspartate 4-semialdehyde <=> L-Homoserine. L-Homoserine + NAD+ <=> L-Aspartate 4-semialdehyde + NADH + H+ (R01773, EC 1.1.1.3). Catalysed by homoserine dehydrogenase: CCDC5079_1197. Alternatively: L-Homoserine + NADP+ <=> L-Aspartate 4-semialdehyde + NADPH + H+ (R01775, EC 1.1.1.3). Catalysed by homoserine dehydrogenase: CCDC5079_1197.
4) L-Homoserine <=> O-Succinyl-L-homoserine. Succinyl-CoA + L-Homoserine <=> CoA + O-Succinyl-L-homoserine (R01777, EC 2.3.1.46). Catalysed by homoserine O-acetyltransferase/O-succinyltransferase: CCDC5079_3090.
5) O-Succinyl-L-homoserine => L-Cystathionine. O-Succinyl-L-homoserine + L-Cysteine <=> L-Cystathionine + Succinate (R03260, EC 2.5.1.48). Catalysed by cystathionine gamma-synthase: CCDC5079_0997.
6) From the product of step 3: L-Homoserine => O-Phospho-L-homoserine. ATP + L-Homoserine <=> ADP + O-Phospho-L-homoserine (R01771, EC 2.7.1.39). Catalysed by homoserine kinase: CCDC5079_1199.
7) O-Phospho-L-homoserine => L-Cystathionine. Reaction R13363. No gene is listed for this step.
8) L-Cystathionine => L-Homocysteine. L-Cystathionine + H2O <=> L-Homocysteine + Ammonia + Pyruvate (R01286, EC 4.4.1.13). Catalysed by cysteine-S-conjugate beta-lyase: CCDC5079_2121, CCDC5079_0065.
9) L-Homocysteine => L-Methionine. 5-Methyltetrahydrofolate + L-Homocysteine <=> Tetrahydrofolate + L-Methionine (R00946, EC 2.1.1.13). Catalysed by 5-methyltetrahydrofolate--homocysteine methyltransferase: CCDC5079_1964. Alternatively: 5-Methyltetrahydropteroyltri-L-glutamate + L-Homocysteine <=> Tetrahydropteroyltri-L-glutamate + L-Methionine (R04405, EC 2.1.1.14). Catalysed by 5-methyltetrahydropteroyltriglutamate--homocysteine methyltransferase: CCDC5079_1046.

Reaction sequence 2:
1) L-Serine <=> O-Acetyl-L-serine. L-Serine + Acetyl-CoA <=> O-Acetyl-L-serine + CoA (R00586, EC 2.3.1.30). Catalysed by serine O-acetyltransferase: CCDC5079_2160.
2) O-Acetyl-L-serine + Hydrogen sulfide => L-Cysteine. O-Acetyl-L-serine + Hydrogen sulfide <=> L-Cysteine + Acetate (R00897, EC 2.5.1.47). Catalysed by cysteine synthase: CCDC5079_3415, CCDC5079_2159.

Reaction sequence 3 (genes listed for only part of it):
1) L-Methionine => S-Adenosyl-L-methionine. Orthophosphate + Diphosphate + S-Adenosyl-L-methionine <=> ATP + L-Methionine + H2O (R00177, EC 2.5.1.6). Catalysed by S-adenosylmethionine synthetase: CCDC5079_1292.
2) S-Adenosyl-L-methionine => S-Adenosyl-L-homocysteine. Reaction R04858. No gene is listed for this step.
3) S-Adenosyl-L-homocysteine => L-Homocysteine. S-Adenosyl-L-homocysteine + H2O <=> Adenosine + L-Homocysteine (R00192, EC 3.13.2.1). Catalysed by adenosylhomocysteinase: CCDC5079_2998.
4) L-Serine + L-Homocysteine => L-Cystathionine. L-Serine + L-Homocysteine <=> L-Cystathionine + H2O (R01290, EC 4.2.1.22). Catalysed by cystathionine beta-synthase: CCDC5079_0995.

Further reactions:
* S-Adenosylmethioninamine => 5'-Methylthioadenosine. S-Adenosylmethioninamine + Putrescine <=> 5'-Methylthioadenosine + Spermidine (R01920, EC 2.5.1.16). Catalysed by spermidine synthase: CCDC5079_2399.
* 5'-Methylthioadenosine => 5-Methylthio-D-ribose. 5'-Methylthioadenosine + H2O <=> Adenine + 5-Methylthio-D-ribose (R01401, EC 3.2.2.9). Catalysed by adenosylhomocysteine nucleosidase: CCDC5079_0081.
* 5'-Methylthioadenosine => S-Methyl-5-thio-D-ribose 1-phosphate. 5'-Methylthioadenosine + Orthophosphate <=> Adenine + S-Methyl-5-thio-D-ribose 1-phosphate (R01402, EC 2.4.2.28). Catalysed by 5'-methylthioadenosine phosphorylase: CCDC5079_0503; purine-nucleoside/S-methyl-5'-thioadenosine phosphorylase / adenosine deaminase: CCDC5079_1986.
* S-Adenosyl-L-homocysteine => S-Ribosyl-L-homocysteine. S-Adenosyl-L-homocysteine + H2O <=> S-Ribosyl-L-homocysteine + Adenine (R00194, EC 3.2.2.9). Catalysed by adenosylhomocysteine nucleosidase: CCDC5079_0081.
* Methanethiol => L-Methionine. O-Acetyl-L-homoserine + Methanethiol <=> L-Methionine + Acetate (R00651, EC 2.5.1.49). Catalysed by O-acetylhomoserine (thiol)-lyase: CCDC5079_3089.
* L-Homocysteine => L-Methionine. S-Methyl-L-methionine + L-Homocysteine <=> 2 L-Methionine (R11063, EC 2.1.1.10). Catalysed by homocysteine S-methyltransferase: CCDC5079_2268.
* L-Homoserine => O-Acetyl-L-homoserine. Acetyl-CoA + L-Homoserine <=> CoA + O-Acetyl-L-homoserine (R01776, EC 2.3.1.31). Catalysed by homoserine O-acetyltransferase/O-succinyltransferase: CCDC5079_3090.
* O-Acetyl-L-homoserine => L-Homocysteine. O-Acetyl-L-homoserine + Hydrogen sulfide <=> L-Homocysteine + Acetate (R01287, EC 2.5.1.49). Catalysed by O-acetylhomoserine (thiol)-lyase: CCDC5079_3089.
* O-Acetyl-L-homoserine => L-Homocysteine. O-Acetyl-L-homoserine + Thiosulfate + Thioredoxin + H+ <=> L-Homocysteine + Sulfite + Thioredoxin disulfide + Acetate (R02026). Catalysed by cystathionine gamma-synthase: CCDC5079_0997; O-acetylhomoserine (thiol)-lyase: CCDC5079_3089.
* O-Acetyl-L-homoserine => L-Cystathionine. O-Acetyl-L-homoserine + L-Cysteine <=> L-Cystathionine + Acetate (R03217, EC 2.5.1.48). Catalysed by cystathionine gamma-synthase: CCDC5079_0997.
* O-Succinyl-L-homoserine => 2-Oxobutanoate. O-Succinyl-L-homoserine + H2O <=> 2-Oxobutanoate + Succinate + Ammonia (R00999, EC 2.5.1.48). Catalysed by cystathionine gamma-synthase: CCDC5079_0997.
* 2-Oxobutanoate <=> (S)-2-Aminobutanoate. (S)-2-Aminobutanoate + 2-Oxoglutarate <=> 2-Oxobutanoate + L-Glutamate (R10991, EC 2.6.1.42). Catalysed by branched-chain amino acid aminotransferase: CCDC5079_2045.
* (S)-2-Aminobutanoate => gamma-L-Glutamyl-L-2-aminobutyrate. ATP + L-Glutamate + (S)-2-Aminobutanoate <=> ADP + Orthophosphate + gamma-L-Glutamyl-L-2-aminobutyrate (R10993, EC 6.3.2.2). Catalysed by glutamate---cysteine ligase: CCDC5079_3435.
* O-Succinyl-L-homoserine => L-Homocysteine. O-Succinyl-L-homoserine + Hydrogen sulfide <=> L-Homocysteine + Succinate (R01288, EC 2.5.1.48, 2.5.1.-). Catalysed by cystathionine gamma-synthase: CCDC5079_0997; O-succinylhomoserine sulfhydrylase: CCDC5079_0365.
* L-Cysteine <=> Pyruvate. L-Cysteine + H2O <=> Hydrogen sulfide + Pyruvate + Ammonia (R00782, EC 4.4.1.13). Catalysed by cysteine-S-conjugate beta-lyase: CCDC5079_2121, CCDC5079_0065.
* Mercaptopyruvate => Pyruvate. Mercaptopyruvate + Thioredoxin <=> Hydrogen sulfide + Pyruvate + Thioredoxin disulfide (R03105, EC 2.8.1.2). Catalysed by thiosulfate/3-mercaptopyruvate sulfurtransferase: CCDC5079_2119, CCDC5079_2870, CCDC5079_3030, CCDC5079_0752.
* L-Cystine => Thiocysteine. L-Cystine + H2O <=> Pyruvate + Ammonia + Thiocysteine (R02408, EC 4.4.1.13). Catalysed by cysteine-S-conjugate beta-lyase: CCDC5079_2121, CCDC5079_0065.
* L-Serine => Dehydroalanine. L-Serine <=> Dehydroalanine + H2O (R00590, EC 4.3.1.17). Catalysed by L-serine dehydratase: CCDC5079_0062.
* O-Phospho-L-serine <=> 3-Phosphonooxypyruvate. O-Phospho-L-serine + 2-Oxoglutarate <=> 3-Phosphonooxypyruvate + L-Glutamate (R04173, EC 2.6.1.52). Catalysed by phosphoserine aminotransferase: CCDC5079_0815.
* 3-Phosphonooxypyruvate <=> 3-Phospho-D-glycerate. 3-Phospho-D-glycerate + NAD+ <=> 3-Phosphonooxypyruvate + NADH + H+ (R01513, EC 1.1.1.95). Catalysed by D-3-phosphoglycerate dehydrogenase / 2-oxoglutarate reductase: CCDC5079_2751, CCDC5079_0674.
* O-Phospho-L-serine => L-Cysteine. O-Phospho-L-serine + Hydrogen sulfide <=> L-Cysteine + Orthophosphate (R07274, EC 2.5.1.47). Catalysed by cysteine synthase: CCDC5079_3415, CCDC5079_2159.
* O-Phospho-L-serine => S-Sulfo-L-cysteine. O-Phospho-L-serine + Thiosulfate <=> S-Sulfo-L-cysteine + Orthophosphate (R12092, EC 2.8.5.1). Catalysed by S-sulfo-L-cysteine synthase (3-phospho-L-serine-dependent): CCDC5079_0783.
* (2R)-3-Sulfolactate <=> 3-Sulfopyruvate. (2R)-3-Sulfolactate + NAD+ <=> 3-Sulfopyruvate + NADH + H+ (R07136, EC 1.1.1.37). Catalysed by malate dehydrogenase: CCDC5079_1147.

The pathway described above: Cysteine and methionine metabolism - Mycobacterium tuberculosis CCDC5079
KEGG pathway mte00270
Class: Metabolism > Amino acid metabolism

Modules complete in this genome:
* Cysteine biosynthesis, serine => cysteine (M00021)
* Methionine biosynthesis, aspartate => homoserine => methionine (M00017)
